Pathway: Valine, leucine and isoleucine biosynthesis - Glutamicibacter sp. M10
KEGG pathway glm00290
Organism: Glutamicibacter sp. M10 (Prokaryotes > Bacteria > Actinomycetota > Glutamicibacter)
Derived from the reference map by orthology, which does not show that the pathway is active here.
Only part of this genome's gene assignments is listed here.
Class: Metabolism > Amino acid metabolism

## Leucine biosynthesis, 2-oxoisovalerate => 2-oxoisocaproate (module M00432, complete in this genome)
(1) 3-Methyl-2-oxobutanoic acid + Acetyl-CoA => alpha-Isopropylmalate. alpha-Isopropylmalate + CoA <=> Acetyl-CoA + 3-Methyl-2-oxobutanoic acid + H2O (R01213, EC 2.3.3.13). Catalysed by 2-isopropylmalate synthase: leuA (N6V40_11685).
(2) alpha-Isopropylmalate <=> (2R,3S)-3-Isopropylmalate. alpha-Isopropylmalate <=> 2-Isopropylmaleate + H2O (R03968, EC 4.2.1.33). Catalysed by 3-isopropylmalate/(R)-2-methylmalate dehydratase large subunit: leuC (N6V40_12825); 3-isopropylmalate/(R)-2-methylmalate dehydratase small subunit: leuD (N6V40_12820). Then: (2R,3S)-3-Isopropylmalate <=> 2-Isopropylmaleate + H2O (R04001, EC 4.2.1.33). Catalysed by 3-isopropylmalate/(R)-2-methylmalate dehydratase large subunit: leuC; 3-isopropylmalate/(R)-2-methylmalate dehydratase small subunit: leuD.
(3) (2R,3S)-3-Isopropylmalate => 4-Methyl-2-oxopentanoate. Reaction R04426 then R01652.

## Further reactions
Pyruvate => (S)-2-Acetolactate. (S)-2-Acetolactate + CO2 <=> 2 Pyruvate (R00226, EC 2.2.1.6). Catalysed by acetolactate synthase I/III small subunit: ilvN (N6V40_13140).
(R)-2,3-Dihydroxy-3-methylbutanoate => 3-Methyl-2-oxobutanoic acid. (R)-2,3-Dihydroxy-3-methylbutanoate <=> 3-Methyl-2-oxobutanoic acid + H2O (R04441, EC 4.2.1.9). Catalysed by dihydroxy-acid dehydratase: ilvD (N6V40_13150), ilvD (N6V40_13430).
2-Oxobutanoate => (S)-2-Aceto-2-hydroxybutanoate. Pyruvate + 2-Oxobutanoate <=> (S)-2-Aceto-2-hydroxybutanoate + CO2 (R08648, EC 2.2.1.6). Catalysed by acetolactate synthase I/III small subunit: ilvN.
(R)-2,3-Dihydroxy-3-methylpentanoate => (S)-3-Methyl-2-oxopentanoic acid. (R)-2,3-Dihydroxy-3-methylpentanoate <=> (S)-3-Methyl-2-oxopentanoic acid + H2O (R05070, EC 4.2.1.9). Catalysed by dihydroxy-acid dehydratase: ilvD.
L-Threonine => 2-Oxobutanoate. L-Threonine <=> 2-Oxobutanoate + Ammonia (R00996, EC 4.3.1.19). Catalysed by threonine dehydratase: ilvA (N6V40_16065).
(R)-2-Methylmalate => 2-Methylmaleate. (R)-2-Methylmalate <=> 2-Methylmaleate + H2O (R03896, EC 4.2.1.35). Catalysed by 3-isopropylmalate/(R)-2-methylmalate dehydratase large subunit: leuC; 3-isopropylmalate/(R)-2-methylmalate dehydratase small subunit: leuD.
2-Methylmaleate => D-erythro-3-Methylmalate. 2-Methylmaleate + H2O <=> D-erythro-3-Methylmalate (R03898, EC 4.2.1.35). Catalysed by 3-isopropylmalate/(R)-2-methylmalate dehydratase large subunit: leuC; 3-isopropylmalate/(R)-2-methylmalate dehydratase small subunit: leuD.

## Modules complete in this genome
Leucine biosynthesis, 2-oxoisovalerate => 2-oxoisocaproate (M00432)
